SRR9205578.asm1 (Gibbons-Lab/2021_microbiome_course_data): Selenoamino acid metabolism
Organism: an organism or community that the file does not name
6 reactions and 5 genes.
The model file names no subsystems; reactions are grouped by the subsystem or pathway that their identifiers have in BiGG, VMH, KEGG or MetaCyc, so a group may be only a fragment of its pathway.

reaction | equation | compartment | EC | gene rule | PMID
SEAHCYSHYD: Se-Adenosylselenohomocysteine hydrolase | H2O + Se-Adenosylselenohomocysteine -> Adenosine + Selenohomocysteine | cytosol | 3.3.1.1 | k141_11_31 | -
SEAHCYSHYD_1: Se-Adenosylselenohomocysteine hydrolase | H2O + Se-Adenosylselenohomocysteine <-> Adenosine + Selenohomocysteine | cytosol | 3.3.1.1 | k141_11_31 | -
SELADT: Selenate adenylyltransferase | ATP + H+ + Selenate -> Adenylylselenate + Diphosphate | cytosol | 2.7.7.4 | k141_14_77 and k141_14_78 | -
ADSELK: Adenylyl-selenate kinase | Adenylylselenate + ATP -> 3'-Phosphoadenylylselenate + ADP + H+ | cytosol | 2.7.1.25 | k141_14_77 and k141_14_78 | -
ACSERL: O3-Acetyl-L-serine acetate-lyase (adding hydrogen sulfide), cytosol | O-Acetyl-L-serine + Selenide -> Acetate + Selenocysteine | cytosol | 2.5.1.47 | k141_12_146 | -
SELCYSLY3: Selenocysteine lyase (nadph) | NADPH + Selenocysteine -> L-Alanine + NADP+ + Selenide | cytosol | - | k141_43_15 | -

Genes: k141_12_146, k141_14_77, k141_14_78, k141_11_31, k141_43_15